SRR9274690.asm1 (Gibbons-Lab/2021_microbiome_course_data): Metabolite Repair
Organism: an organism or community that the file does not name
8 reactions and 1 gene.
The model file names no subsystems; reactions are grouped by the subsystem or pathway that their identifiers have in BiGG, VMH, KEGG or MetaCyc, so a group may be only a fragment of its pathway.

1. NADH hydratase
   H2O + NADH -> (R)-NADHX  (cytosol)
   Genes: k141_60_65 (can also be spontaneous)

2. NADHX epimerase
   Adenosine 5'-(3-{5-[(2S)-5-carbamoyl-2-hydroxy-3,4-dihydropyridin-1-yl]-5-deoxy-?-D-ribofuranosyl} dihydrogen diphosphate) <-> (R)-NADHX  (cytosol)

3. NADH hydratase
   H2O + NADH -> Adenosine 5'-(3-{5-[(2S)-5-carbamoyl-2-hydroxy-3,4-dihydropyridin-1-yl]-5-deoxy-?-D-ribofuranosyl} dihydrogen diphosphate)  (cytosol)
   Genes: k141_60_65 (can also be spontaneous)

4. NADHX dehydratase
   ADP + Adenosine 5'-(3-{5-[(2S)-5-carbamoyl-2-hydroxy-3,4-dihydropyridin-1-yl]-5-deoxy-?-D-ribofuranosyl} dihydrogen diphosphate) -> AMP + H+ + NADH + Phosphate  (cytosol)

5. NADPH hydratase
   H2O + NADPH -> (R)-NADPHX  (cytosol)
   Genes: k141_60_65 (can also be spontaneous)

6. NADPHX epimerase
   (R)-NADPHX <-> (S)-NADPHX  (cytosol)

7. NADPHX dehydratase
   ADP + (S)-NADPHX -> AMP + H+ + NADPH + Phosphate  (cytosol)

8. NADPH hydratase
   H2O + NADPH -> (S)-NADPHX  (cytosol)
   Genes: k141_60_65 (can also be spontaneous)